One subsystem of Path2Models BMID000000142682, a genome-scale metabolic model of Ruminococcus torques L2-14: 3 reactions and 3 genes.
The model assigns no subsystems; reactions are grouped by the KEGG pathway of their KEGG reaction, so a group may be only a fragment of its pathway. Arrows are two-way because the pipeline did not curate directions.

reaction | equation | compartment | EC | gene rule | PMID
L-tyrosine:2-oxoglutarate aminotransferase | 2-oxoglutarate + L-tyrosine zwitterion <-> 3-(4-hydroxyphenyl)pyruvate + L-glutamate | intracellular | 2.6.1.1, 2.6.1.5, 2.6.1.57, 2.6.1.9 | RTO_17910 or RTO_17920 | -
2-polyprenylphenol,NADPH:oxygen oxidoreductase (6-hydroxylating) | H2O + NADP(+) + 2-Polyprenyl-6-hydroxyphenol <-> H(+) + dioxygen + 2-Polyprenylphenol + NADPH | intracellular | - | RTO_07850 | -
R04987 | 3-(all-trans-octaprenyl)benzene-1,2-diol + H2O + NADP(+) <-> H(+) + 2-octaprenylphenol + dioxygen + NADPH | intracellular | 1.14.13.- | RTO_07850 | -

Genes: RTO_17910, RTO_17920, RTO_07850

Subsystem: Ubiquinone and other terpenoid-quinone biosynthesis